AAA044D11 (joshamilton/Hamilton_acI_2017): Purine metabolism
Organism: an organism or community that the file does not name
29 reactions and 21 genes.
The model file names no subsystems; reactions are grouped by the subsystem or pathway that their identifiers have in BiGG, VMH, KEGG or MetaCyc, so a group may be only a fragment of its pathway.

- Deoxyadenosine → Deoxyinosine in the cytosol. Deoxyadenosine aminohydrolase (EC 3.5.4.4), encoded by AAA044D11_CDS_2294.
- Deoxyinosine ⇌ HYXN + deoxyribose-1-phosphate in the cytosol. Deoxyinosine:orthophosphate ribosyltransferase (EC 2.4.2.1, 2.4.2.4), encoded by AAA044D11_CDS_2296.
- PRPP + HYXN → IMP in the cytosol. IMP:pyrophosphate phosphoribosyltransferase (EC 2.4.2.8), encoded by AAA044D11_CDS_1306.
- IMP ⇌ FAICAR in the cytosol. IMP 1,2-hydrolase (decyclizing) (EC 2.1.2.3, 3.5.4.10), encoded by AAA044D11_CDS_1201 and AAA044D11_CDS_1201.
- AICAR ⇌ FAICAR in the cytosol. 10-Formyltetrahydrofolate:5'-phosphoribosyl-5-amino-4- (EC 2.1.2.3), encoded by AAA044D11_CDS_1201 and AAA044D11_CDS_1201.
- IMP ⇌ XMP in the cytosol. IMP:NAD+ oxidoreductase (EC 1.1.1.205), encoded by AAA044D11_CDS_1296.
- XMP → GMP in the cytosol. Xanthosine-5'-phosphate:L-glutamine amido-ligase (AMP-forming) (EC 6.3.5.2), encoded by AAA044D11_CDS_1524.
- L-Aspartate + IMP → Adenylosuccinate in the cytosol. IMP:L-aspartate ligase (GDP-forming) (EC 6.3.4.4), encoded by AAA044D11_CDS_1913.
- Adenylosuccinate ⇌ AMP + Fumarate in the cytosol. N6-(1,2-Dicarboxyethyl)AMP AMP-lyase (EC 4.3.2.2), encoded by AAA044D11_CDS_1915.
- SAICAR ⇌ Fumarate + AICAR in the cytosol. 1-(5'-Phosphoribosyl)-5-amino-4-(N-succinocarboxamide)-imidazole (EC 4.3.2.2), encoded by AAA044D11_CDS_1915.
- Inosine ⇌ HYXN + Ribose 1-phosphate in the cytosol. inosine:orthophosphate ribosyltransferase (EC 2.4.2.1, 2.4.2.15), encoded by AAA044D11_CDS_2296.
- Xanthosine ⇌ XAN + Ribose 1-phosphate in the cytosol. Xanthosine:orthophosphate ribosyltransferase (EC 2.4.2.-, 2.4.2.1), encoded by AAA044D11_CDS_2296.
- PRPP + XAN → XMP in the cytosol. XMP:pyrophosphate phosphoribosyltransferase (EC 2.4.2.22, 2.4.2.8), encoded by AAA044D11_CDS_1306.
- Adenosine ⇌ Adenine + Ribose 1-phosphate in the cytosol. Adenosine:orthophosphate ribosyltransferase (EC 2.4.2.1), encoded by AAA044D11_CDS_2296.
- PRPP + Adenine → AMP in the cytosol. AMP:pyrophosphate phosphoribosyltransferase (EC 2.4.2.7, 2.4.2.8), encoded by AAA044D11_CDS_1932.
- Deoxyadenosine ⇌ Adenine + deoxyribose-1-phosphate in the cytosol. Deoxyadenosine:orthophosphate ribosyltransferase (EC 2.4.2.1), encoded by AAA044D11_CDS_2296.
- Deoxyguanosine ⇌ Guanine + deoxyribose-1-phosphate in the cytosol. Deoxyguanosine:orthophosphate ribosyltransferase (EC 2.4.2.1, 2.4.2.4), encoded by AAA044D11_CDS_2296.
- PRPP + Guanine → GMP in the cytosol. GMP:pyrophosphate phosphoribosyltransferase (EC 2.4.2.22, 2.4.2.7, 2.4.2.8), encoded by AAA044D11_CDS_1306.
- Guanosine ⇌ Guanine + Ribose 1-phosphate in the cytosol. guanosine:orthophosphate ribosyltransferase (EC 2.4.2.1, 2.4.2.15), encoded by AAA044D11_CDS_2296.
- Adenosine → Inosine in the cytosol. Adenosine aminohydrolase (EC 3.5.4.4), encoded by AAA044D11_CDS_2294.
- L-Aspartate + 5'-Phosphoribosyl-4-carboxy-5-aminoimidazole → SAICAR in the cytosol. 1-(5-Phosphoribosyl)-5-amino-4-carboxyimidazole:L-aspartate ligase (EC 6.3.2.6), encoded by AAA044D11_CDS_1916.
- PRPP → 5-Phosphoribosylamine in the cytosol. 5-Phosphoribosylamine:pyrophosphate phosphoribosyltransferase (EC 2.4.2.14), encoded by AAA044D11_CDS_1921.
- Glycine + 5-Phosphoribosylamine → GAR in the cytosol. 5-Phospho-D-ribosylamine:glycine ligase (ADP-forming) (EC 6.3.4.13), encoded by AAA044D11_CDS_1914.
- GAR ⇌ N-Formyl-GAR in the cytosol. 10-Formyltetrahydrofolate:5'-phosphoribosylglycinamide (EC 2.1.2.2), encoded by AAA044D11_CDS_1202.
- N-Formyl-GAR → 5'-Phosphoribosylformylglycinamidine in the cytosol. 5'-Phosphoribosylformylglycinamide:L-glutamine amido-ligase (EC 6.3.5.3), encoded by AAA044D11_CDS_1917 and AAA044D11_CDS_1919 and AAA044D11_CDS_1918.
- 5'-Phosphoribosylformylglycinamidine ⇌ AIR in the cytosol. 2-(Formamido)-N1-(5-phosphoribosyl)acetamidine cyclo-ligase (EC 6.3.3.1), encoded by AAA044D11_CDS_1922.
- ATP ⇌ in the cytosol. ATP:AMP phosphotransferase (EC 2.7.4.3), encoded by AAA044D11_CDS_1442.
- 5'-Phosphoribosyl-4-carboxy-5-aminoimidazole → AIR in the cytosol. 1-(5-Phospho-D-ribosyl)-5-amino-4-imidazolecarboxylate carboxy-lyase (EC 4.1.1.21), encoded by AAA044D11_CDS_1184 or AAA044D11_CDS_1183.
- dGTP ⇌ Deoxyguanosine + Triphosphate in the cytosol. dGTP triphosphohydrolase (EC 3.1.5.1), encoded by AAA044D11_CDS_2081.

Genes: AAA044D11_CDS_1922, AAA044D11_CDS_2296, AAA044D11_CDS_2294, AAA044D11_CDS_1201, AAA044D11_CDS_1306, AAA044D11_CDS_1915, AAA044D11_CDS_1916, AAA044D11_CDS_1917, AAA044D11_CDS_1919, AAA044D11_CDS_1918, AAA044D11_CDS_1524, AAA044D11_CDS_1921, AAA044D11_CDS_1296, AAA044D11_CDS_1442, AAA044D11_CDS_1184, AAA044D11_CDS_1183, AAA044D11_CDS_1932, AAA044D11_CDS_1913, AAA044D11_CDS_1202, AAA044D11_CDS_2081, AAA044D11_CDS_1914